Pathway: Metabolic pathways - Cohnella abietis (part 5 of 7)
KEGG pathway cohn01100
Organism: Cohnella abietis (Prokaryotes > Bacteria > Bacilli > Cohnella)
The steps and any description are KEGG's general ones. This genome's genes are matched to them by orthology.

Further reactions:
- alpha-D-Glucose 6-phosphate <=> D-Glucose 1-phosphate. D-Glucose 1-phosphate <=> alpha-D-Glucose 6-phosphate (R00959, EC 5.4.2.2). Catalysed by phosphoglucomutase: KCTCHS21_55940.
- Benzyl alcohol <=> Benzaldehyde. Benzyl alcohol + NAD+ <=> Benzaldehyde + NADH + H+ (R01763, EC 1.1.1.90). Catalysed by aryl-alcohol dehydrogenase: KCTCHS21_27630.
- Dihydrolipoylprotein <=> Enzyme N6-(dihydrolipoyl)lysine. Dihydrolipoylprotein + Lipoyl-carrier protein E2 <=> Glycine cleavage system H + Enzyme N6-(dihydrolipoyl)lysine (R12432, EC 2.3.1.204). Catalysed by lipoyl-[GcvH]:protein N-lipoyltransferase: KCTCHS21_57800.
- L-Arogenate <=> L-Phenylalanine. L-Arogenate <=> L-Phenylalanine + H2O + CO2 (R00691, EC 4.2.1.51). Catalysed by prephenate dehydratase: pheA.
- D-Histidine <=> (2S)-2-Amino-4-{[(1R)-1-carboxy-2-(1H-imidazol-4-yl)ethyl]amino}butanoate. S-Adenosyl-L-methionine + D-Histidine <=> (2S)-2-Amino-4-{[(1R)-1-carboxy-2-(1H-imidazol-4-yl)ethyl]amino}butanoate + 5'-Methylthioadenosine (R12341, EC 2.5.1.152). Catalysed by histidine 2-aminobutanoyltransferase: KCTCHS21_30100.
- D-Glucose 1-phosphate <=> D-Glucose 6-phosphate (R08639, EC 5.4.2.2). Catalysed by phosphoglucomutase: KCTCHS21_55940.
- GDP-4-dehydro-6-deoxy-D-mannose <=> GDP-L-fucose. GDP-L-fucose + NADP+ <=> GDP-4-dehydro-6-deoxy-D-mannose + NADPH + H+ (R05692, EC 1.1.1.271). Catalysed by GDP-L-fucose synthase: fcl_1 (KCTCHS21_11660), fcl_2 (KCTCHS21_55800).
- UDP-N-acetyl-alpha-D-glucosamine <=> UDP-N-acetyl-D-mannosamine (R00420, EC 5.1.3.14). Catalysed by UDP-N-acetylglucosamine 2-epimerase (non-hydrolysing): KCTCHS21_44080, KCTCHS21_56330.
- Ubiquinone + NADH + H+ => Ubiquinol + NAD+. Ubiquinone + NADH + H+ + 4 H+ <=> Ubiquinol + NAD+ + 4 H+ (R11945, EC 7.1.1.2). Catalysed by NADH-quinone oxidoreductase subunit A: nuoA (KCTCHS21_56190); NADH-quinone oxidoreductase subunit B: nuoB (KCTCHS21_56180); NADH-quinone oxidoreductase subunit C: KCTCHS21_56170; NADH-quinone oxidoreductase subunit D: nuoD (KCTCHS21_56160); NADH-quinone oxidoreductase subunit H: nuoH (KCTCHS21_56150); NADH-quinone oxidoreductase subunit I: KCTCHS21_56140; NADH-quinone oxidoreductase subunit J: nuoJ (KCTCHS21_56130); NADH-quinone oxidoreductase subunit K: nuoK (KCTCHS21_56120); NADH-quinone oxidoreductase subunit L: nuoL (KCTCHS21_56110); NADH-quinone oxidoreductase subunit M: KCTCHS21_56100; NADH-quinone oxidoreductase subunit N: nuoN (KCTCHS21_56090).
- D-Ribose 5-phosphate <=> 5-Phospho-alpha-D-ribose 1-diphosphate. ATP + D-Ribose 5-phosphate <=> AMP + 5-Phospho-alpha-D-ribose 1-diphosphate (R01049, EC 2.7.6.1). Catalysed by ribose-phosphate pyrophosphokinase: prs_1 (KCTCHS21_00470), prs_2 (KCTCHS21_05070).
- D-Ribose 5-phosphate + D-Glyceraldehyde 3-phosphate + L-Glutamine <=> Pyridoxal phosphate. D-Ribose 5-phosphate + D-Glyceraldehyde 3-phosphate + L-Glutamine <=> Pyridoxal phosphate + L-Glutamate + 3 H2O + Orthophosphate (R10089, EC 4.3.3.6). Catalysed by pyridoxal 5'-phosphate synthase pdxS subunit: pdxS (KCTCHS21_00950); pyridoxal 5'-phosphate synthase pdxT subunit: pdxT (KCTCHS21_00960).
- 2-Oxoadipate <=> Glutaryl-CoA. 2-Oxoadipate + CoA + NAD+ <=> Glutaryl-CoA + CO2 + NADH + H+ (R01933, EC 1.2.1.-). Catalysed by dihydrolipoyl dehydrogenase: bfmBC, pdhD; 2-oxoglutarate dehydrogenase E2 component (dihydrolipoamide succinyltransferase): odhB.
- Malonyl-[acyl-carrier protein] + Hexadecanoyl-[acp] <=> 3-Oxostearoyl-[acp]. Hexadecanoyl-[acp] + Malonyl-[acyl-carrier protein] <=> 3-Oxostearoyl-[acp] + Acyl-carrier protein + CO2 (R07762, EC 2.3.1.179). Catalysed by 3-oxoacyl-[acyl-carrier-protein] synthase II: KCTCHS21_38780.
- 3-Oxostearoyl-[acp] <=> (3R)-3-Hydroxyoctadecanoyl-[acyl-carrier protein]. 3-Oxostearoyl-[acp] + NADPH + H+ <=> (3R)-3-Hydroxyoctadecanoyl-[acyl-carrier protein] + NADP+ (R07763, EC 1.1.1.100). Catalysed by 3-oxoacyl-[acyl-carrier protein] reductase: KCTCHS21_21520, fabG_2, KCTCHS21_37680, fabG_3, fabG_4, KCTCHS21_58340.
- (3R)-3-Hydroxyoctadecanoyl-[acyl-carrier protein] <=> (2E)-Octadecenoyl-[acp]. (3R)-3-Hydroxyoctadecanoyl-[acyl-carrier protein] <=> (2E)-Octadecenoyl-[acp] + H2O (R07764, EC 2.3.1.-, 4.2.1.-). Catalysed by 3-hydroxyacyl-[acyl-carrier-protein] dehydratase: fabZ.
- (2E)-Octadecenoyl-[acp] <=> Octadecanoyl-[acyl-carrier protein]. (2E)-Octadecenoyl-[acp] + NADH + H+ <=> Octadecanoyl-[acyl-carrier protein] + NAD+ (R07765, EC 1.3.1.9). Catalysed by enoyl-[acyl-carrier protein] reductase I: fabI.
- Octanoic acid <=> [Lipoyl-carrier protein E2]-N6-octanoyl-L-lysine. ATP + Octanoic acid + Lipoyl-carrier protein E2 <=> [Lipoyl-carrier protein E2]-N6-octanoyl-L-lysine + AMP + Diphosphate (R12429, EC 6.3.1.20). Catalysed by lipoate---protein ligase: lplA (KCTCHS21_48530).
- CoA <=> Acyl-carrier protein. CoA + Apo-[acyl-carrier protein] <=> Adenosine 3',5'-bisphosphate + Acyl-carrier protein (R01625, EC 2.7.8.7). Catalysed by holo-[acyl-carrier protein] synthase: acpS (KCTCHS21_51740).
- Acetoacetyl-CoA <=> Acetoacetate. Succinyl-CoA + Acetoacetate <=> Succinate + Acetoacetyl-CoA (R00410, EC 2.8.3.5). Catalysed by 3-oxoacid CoA-transferase subunit A: scoA (KCTCHS21_16890); 3-oxoacid CoA-transferase subunit B: KCTCHS21_16880.
- Acetoacetyl-CoA <=> (S)-3-Hydroxybutanoyl-CoA. (S)-3-Hydroxybutanoyl-CoA + NADP+ <=> Acetoacetyl-CoA + NADPH + H+ (R01976, EC 1.1.1.157). Catalysed by 3-hydroxybutyryl-CoA dehydrogenase: KCTCHS21_16910, hbd.
- Crotonoyl-CoA <=> Butanoyl-CoA. Butanoyl-CoA + NAD+ <=> Crotonoyl-CoA + NADH + H+ (R01171, EC 1.3.1.44). Catalysed by enoyl-[acyl-carrier protein] reductase / trans-2-enoyl-CoA reductase (NAD+): fabV.
- 3-Oxopropanoate <=> beta-Alanine. beta-Alanine + 2-Oxoglutarate <=> 3-Oxopropanoate + L-Glutamate (R00908, EC 2.6.1.19). Catalysed by 4-aminobutyrate aminotransferase: KCTCHS21_20480.
- Propanoyl-CoA <=> Propanoyl phosphate. Propanoyl-CoA + Orthophosphate <=> Propanoyl phosphate + CoA (R00921, EC 2.3.1.8). Catalysed by putative phosphotransacetylase: KCTCHS21_37490.
- Propanoyl-CoA <=> Enzyme N6-(S-propyldihydrolipoyl)lysine. Propanoyl-CoA + Enzyme N6-(dihydrolipoyl)lysine <=> CoA + Enzyme N6-(S-propyldihydrolipoyl)lysine (R10998, EC 2.3.1.168). Catalysed by 2-oxoisovalerate dehydrogenase E2 component (dihydrolipoyl transacylase): bfmBB.
- Fumarate <=> L-Aspartate. L-Aspartate <=> Fumarate + Ammonia (R00490, EC 4.3.1.1). Catalysed by aspartate ammonia-lyase: aspA (KCTCHS21_44910).
- L-Glutamate <=> L-Glutamine. L-Glutamine + H2O <=> L-Glutamate + Ammonia (R00256, EC 3.5.1.2, 6.3.5.5). Catalysed by carbamoyl-phosphate synthase large subunit: carB; carbamoyl-phosphate synthase small subunit: pyrAA; phosphoribosylformylglycinamidine synthase subunit PurQ / glutaminase: purQ.
- 2-Oxoglutaramate <=> 2-Oxoglutarate. 2-Oxoglutaramate + H2O <=> 2-Oxoglutarate + Ammonia (R00269, EC 3.5.1.3). Catalysed by omega-amidase: KCTCHS21_26570.
- L-Glutamate <=> D-Glutamate (R00260, EC 5.1.1.3). Catalysed by glutamate racemase: yrpC (KCTCHS21_04150), murI (KCTCHS21_42800).
- 2-Oxoglutarate <=> L-Glutamate. 2 L-Glutamate + NADP+ <=> L-Glutamine + 2-Oxoglutarate + NADPH + H+ (R00114, EC 1.4.1.13). Catalysed by glutamate synthase (NADPH) large chain: KCTCHS21_11510; glutamate synthase (NADPH) small chain: gltB.
- (4R)-4-Hydroxy-2-oxoglutarate <=> L-erythro-4-Hydroxyglutamate. D-Aspartate + (4R)-4-Hydroxy-2-oxoglutarate <=> Oxaloacetate + L-erythro-4-Hydroxyglutamate (R05053, EC 2.6.1.21). Catalysed by D-alanine transaminase: KCTCHS21_07350.
- Glyoxylate <=> Glycolate. Glycolate + Acceptor <=> Glyoxylate + Reduced acceptor (R00476, EC 1.1.99.14). Catalysed by glycolate dehydrogenase FAD-linked subunit: glcD; glycolate dehydrogenase iron-sulfur subunit: glcF.
- Hydroxypyruvate <=> 2-Hydroxy-3-oxopropanoate (R01394, EC 5.3.1.22). Catalysed by hydroxypyruvate isomerase: KCTCHS21_10200.
- Acetate <=> Acetyl adenylate. ATP + Acetate <=> Diphosphate + Acetyl adenylate (R00316, EC 6.2.1.1). Catalysed by acetyl-CoA synthetase: acsA.
- Acetyl adenylate <=> Acetyl-CoA. Acetyl adenylate + CoA <=> AMP + Acetyl-CoA (R00236, EC 6.2.1.1). Catalysed by acetyl-CoA synthetase: acsA.
- Acetaldehyde <=> Acetate. Acetaldehyde + NAD+ + H2O <=> Acetate + NADH + H+ (R00710, EC 1.2.1.3). Catalysed by aldehyde dehydrogenase (NAD+): ywdH.
- Acetaldehyde <=> Phosphonoacetaldehyde. Phosphonoacetaldehyde + H2O <=> Acetaldehyde + Orthophosphate (R00747, EC 3.11.1.1). Catalysed by phosphonoacetaldehyde hydrolase: KCTCHS21_13320.
- Methylphosphonate <=> alpha-D-Ribose 1-methylphosphonate 5-triphosphate. ATP + Methylphosphonate <=> alpha-D-Ribose 1-methylphosphonate 5-triphosphate + Adenine (R10185, EC 2.7.8.37). Catalysed by alpha-D-ribose 1-methylphosphonate 5-triphosphate synthase subunit PhnL: phnL (KCTCHS21_53260); alpha-D-ribose 1-methylphosphonate 5-triphosphate synthase subunit PhnI: phnI (KCTCHS21_53290); alpha-D-ribose 1-methylphosphonate 5-triphosphate synthase subunit PhnH: phnH (KCTCHS21_53300); alpha-D-ribose 1-methylphosphonate 5-triphosphate synthase subunit PhnG: phnG (KCTCHS21_53310).
- alpha-D-Ribose 1-methylphosphonate 5-triphosphate <=> alpha-D-Ribose 1-methylphosphonate 5-phosphate. alpha-D-Ribose 1-methylphosphonate 5-triphosphate + H2O <=> alpha-D-Ribose 1-methylphosphonate 5-phosphate + Diphosphate (R10186, EC 3.6.1.63). Catalysed by alpha-D-ribose 1-methylphosphonate 5-triphosphate diphosphatase: phnM_1 (KCTCHS21_45680), phnM_2 (KCTCHS21_53250).
- alpha-D-Ribose 1-methylphosphonate 5-phosphate <=> alpha-D-Ribose 1,2-cyclic phosphate 5-phosphate. alpha-D-Ribose 1-methylphosphonate 5-phosphate + S-Adenosyl-L-methionine + Reduced acceptor <=> alpha-D-Ribose 1,2-cyclic phosphate 5-phosphate + Methane + L-Methionine + 5'-Deoxyadenosine + Acceptor (R10204, EC 4.7.1.1). Catalysed by alpha-D-ribose 1-methylphosphonate 5-phosphate C-P lyase: phnJ (KCTCHS21_53280).
- alpha-D-Ribose 1,2-cyclic phosphate 5-phosphate <=> D-Ribose 1,5-bisphosphate. alpha-D-Ribose 1,2-cyclic phosphate 5-phosphate + H2O <=> D-Ribose 1,5-bisphosphate (R10205, EC 3.1.4.55). Catalysed by phosphoribosyl 1,2-cyclic phosphate phosphodiesterase: KCTCHS21_30760.
- Pyruvate <=> Acetyl-CoA. Acetyl-CoA + Formate <=> CoA + Pyruvate (R00212, EC 2.3.1.54). Catalysed by formate C-acetyltransferase: pflB (KCTCHS21_35360).
- Pyruvate <=> (S)-Lactate. (S)-Lactate + NAD+ <=> Pyruvate + NADH + H+ (R00703, EC 1.1.1.27). Catalysed by L-lactate dehydrogenase: ldh2 (KCTCHS21_23880).
- Pyruvate <=> L-Cysteine. L-Cysteine + H2O <=> Hydrogen sulfide + Pyruvate + Ammonia (R00782, EC 4.4.1.13). Catalysed by cysteine-S-conjugate beta-lyase: KCTCHS21_16160.
- L-Cystine <=> Thiocysteine. L-Cystine + H2O <=> Pyruvate + Ammonia + Thiocysteine (R02408, EC 4.4.1.13). Catalysed by cysteine-S-conjugate beta-lyase: KCTCHS21_16160.
- Pyruvate <=> D-Alanine. D-Alanine + 2-Oxoglutarate <=> Pyruvate + D-Glutamate (R01148, EC 2.6.1.21). Catalysed by D-alanine transaminase: KCTCHS21_07350.
- D-Alanine <=> D-Alanyl-D-alanine. ATP + 2 D-Alanine <=> ADP + Orthophosphate + D-Alanyl-D-alanine (R01150, EC 6.3.2.4). Catalysed by D-alanine-D-alanine ligase: ddlB (KCTCHS21_36200), ddl (KCTCHS21_51430).
- Pyruvate <=> D-Alanine. D-Amino acid + Pyruvate <=> 2-Oxo acid + D-Alanine (R01344, EC 2.6.1.21). Catalysed by D-alanine transaminase: KCTCHS21_07350.
- Pyruvate <=> Mercaptopyruvate. Mercaptopyruvate + Thioredoxin <=> Hydrogen sulfide + Pyruvate + Thioredoxin disulfide (R03105, EC 2.8.1.2). Catalysed by thiosulfate/3-mercaptopyruvate sulfurtransferase: KCTCHS21_01940, KCTCHS21_34060, KCTCHS21_34560.
- L-Cysteine + [Enzyme]-cysteine <=> [Enzyme]-S-sulfanylcysteine. [Enzyme]-cysteine + L-Cysteine <=> [Enzyme]-S-sulfanylcysteine + L-Alanine (R07460, EC 2.8.1.7). Catalysed by cysteine desulfurase: KCTCHS21_41060, KCTCHS21_42250.
- Phosphoenolpyruvate <=> Pyruvate. Nucleoside triphosphate + Pyruvate <=> NDP + Phosphoenolpyruvate (R02320, EC 2.7.1.40). Catalysed by pyruvate kinase: pyk.
- Oxaloacetate <=> L-Aspartate. L-Aspartate + H2O + Oxygen <=> Oxaloacetate + Ammonia + Hydrogen peroxide (R00357, EC 1.4.3.16). Catalysed by L-aspartate oxidase: nadB.
- Glyoxylate <=> Glycolate. Glycolate + NAD+ <=> Glyoxylate + NADH + H+ (R00717, EC 1.1.1.29). Catalysed by glycerate dehydrogenase: serA_2.
- 2-Oxoglutarate <=> Succinyl-CoA. 2-Oxoglutarate + CoA + NAD+ <=> Succinyl-CoA + CO2 + NADH + H+ (R08549, EC 1.2.1.105). Catalysed by 2-oxoglutarate dehydrogenase E1 component: odhA; dihydrolipoyl dehydrogenase: bfmBC, pdhD; 2-oxoglutarate dehydrogenase E2 component (dihydrolipoamide succinyltransferase): odhB.
- D-Glutamate <=> D-Glutamine. D-Glutamine + H2O <=> D-Glutamate + Ammonia (R01579, EC 3.5.1.2). Catalysed by phosphoribosylformylglycinamidine synthase subunit PurQ / glutaminase: purQ.
- 5'-Methylthioadenosine <=> 5'-S-Methyl-5'-thioinosine. 5'-Methylthioadenosine + H2O <=> 5'-S-Methyl-5'-thioinosine + Ammonia (R09660, EC 3.5.4.31). Catalysed by 5-methylthioadenosine/S-adenosylhomocysteine deaminase: KCTCHS21_02430, mtaD_1 (KCTCHS21_26410), mtaD_2 (KCTCHS21_34850).
- 2-Hydroxy-6-oxoocta-2,4,7-trienoate <=> 3-Vinylcatechol. 3-Vinylcatechol + Oxygen <=> 2-Hydroxy-6-oxoocta-2,4,7-trienoate (R05404, EC 1.13.11.2). Catalysed by catechol 2,3-dioxygenase: catE.
- (S)-Methylmalonate semialdehyde <=> Propanoyl-CoA. (S)-Methylmalonate semialdehyde + CoA + NAD+ <=> Propanoyl-CoA + CO2 + NADH + H+ (R00935, EC 1.2.1.27). Catalysed by malonate-semialdehyde dehydrogenase (acetylating) / methylmalonate-semialdehyde dehydrogenase: iolA2_1, iolA2_2.
- (S)-Methylmalonate semialdehyde <=> Methylmalonate. (S)-Methylmalonate semialdehyde + NAD+ + H2O <=> Methylmalonate + NADH + H+ (R03869, EC 1.2.1.3). Catalysed by aldehyde dehydrogenase (NAD+): ywdH.
- 2-Methylpropanoyl-CoA <=> [Dihydrolipoyllysine-residue (2-methylpropanoyl)transferase] S-(2-methylpropanoyl)dihydrolipoyllysine. 2-Methylpropanoyl-CoA + Enzyme N6-(dihydrolipoyl)lysine <=> CoA + [Dihydrolipoyllysine-residue (2-methylpropanoyl)transferase] S-(2-methylpropanoyl)dihydrolipoyllysine (R02662, EC 2.3.1.168). Catalysed by 2-oxoisovalerate dehydrogenase E2 component (dihydrolipoyl transacylase): bfmBB.
- D-Phenylalanine <=> Phenylpyruvate. D-Phenylalanine + 2-Oxoglutarate <=> Phenylpyruvate + D-Glutamate (R01582, EC 2.6.1.21). Catalysed by D-alanine transaminase: KCTCHS21_07350.
- 2-Phenylacetamide <=> Phenylacetic acid. 2-Phenylacetamide + H2O <=> Phenylacetic acid + Ammonia (R02540, EC 3.5.1.4). Catalysed by amidase: KCTCHS21_40140, gatA_1 (KCTCHS21_41110).
- 4-Hydroxyphenylacetate <=> 3,4-Dihydroxyphenylacetate. 4-Hydroxyphenylacetate + Oxygen + NADH + H+ <=> 3,4-Dihydroxyphenylacetate + NAD+ + H2O (R02698, EC 1.14.14.9). Catalysed by 4-hydroxyphenylacetate 3-monooxygenase: KCTCHS21_16060, KCTCHS21_49750.
- Mandelonitrile <=> Prunasin. Prunasin + H2O <=> Mandelonitrile + D-Glucose (R02558, EC 3.2.1.21). Catalysed by beta-glucosidase: KCTCHS21_10950, KCTCHS21_18110, KCTCHS21_41960, bglX (KCTCHS21_52170), KCTCHS21_59120, KCTCHS21_59140.
- Prunasin <=> Amygdalin. Prunasin + D-Glucose <=> Amygdalin + H2O (R02985, EC 3.2.1.21). Catalysed by beta-glucosidase: KCTCHS21_10950, KCTCHS21_18110, KCTCHS21_41960, bglX, KCTCHS21_59120, KCTCHS21_59140.
- Isoquercitrin <=> Rutin. Rutin + H2O <=> Isoquercitrin + beta-L-Rhamnose (R13063, EC 3.2.1.40). Catalysed by alpha-L-rhamnosidase: KCTCHS21_09510, KCTCHS21_09780, ramA_1 (KCTCHS21_10790), KCTCHS21_13750, ramA_2 (KCTCHS21_33570), KCTCHS21_34990, KCTCHS21_42550, KCTCHS21_45910, KCTCHS21_48870, KCTCHS21_59150.
- Quercetin <=> Isoquercitrin. Isoquercitrin + H2O <=> Quercetin + beta-D-Glucose (R13065, EC 3.2.1.21). Catalysed by beta-glucosidase: KCTCHS21_10950, KCTCHS21_18110, KCTCHS21_41960, bglX, KCTCHS21_59120, KCTCHS21_59140.
- Itaconate <=> Itaconyl-CoA. ATP + Itaconate + CoA <=> ADP + Orthophosphate + Itaconyl-CoA (R02404, EC 6.2.1.5). Catalysed by succinyl-CoA synthetase alpha subunit: sucD; succinyl-CoA synthetase beta subunit: sucC.
- Glycerone phosphate <=> Methylglyoxal. Glycerone phosphate <=> Methylglyoxal + Orthophosphate (R01016, EC 4.2.3.3). Catalysed by methylglyoxal synthase: mgsA (KCTCHS21_26300).
- 2-Deoxy-5-keto-D-gluconic acid 6-phosphate <=> 2-Deoxy-5-keto-D-gluconic acid. 2-Deoxy-5-keto-D-gluconic acid + ATP <=> 2-Deoxy-5-keto-D-gluconic acid 6-phosphate + ADP (R05661, EC 2.7.1.92). Catalysed by 5-dehydro-2-deoxygluconokinase: iolC (KCTCHS21_23450).
- D-Ribulose 5-phosphate <=> D-Ribulose. ATP + D-Ribulose <=> ADP + D-Ribulose 5-phosphate (R01526, EC 2.7.1.16). Catalysed by L-ribulokinase: araB (KCTCHS21_11250).
- GTP <=> Guanosine 3'-diphosphate 5'-triphosphate. ATP + GTP <=> AMP + Guanosine 3'-diphosphate 5'-triphosphate (R00429, EC 2.7.6.5). Catalysed by GTP diphosphokinase / guanosine-3',5'-bis(diphosphate) 3'-diphosphatase: relA (KCTCHS21_19690); GTP pyrophosphokinase: KCTCHS21_20160, KCTCHS21_38540.
- Guanosine 3'-diphosphate 5'-triphosphate <=> Guanosine 3',5'-bis(diphosphate). Guanosine 3'-diphosphate 5'-triphosphate + H2O <=> Guanosine 3',5'-bis(diphosphate) + Orthophosphate (R03409, EC 3.6.1.11, 3.6.1.40). Catalysed by exopolyphosphatase / guanosine-5'-triphosphate,3'-diphosphate pyrophosphatase: KCTCHS21_43820.
- Guanosine 3',5'-bis(diphosphate) <=> GDP. Guanosine 3',5'-bis(diphosphate) + H2O <=> GDP + Diphosphate (R00336, EC 3.1.7.2). Catalysed by GTP diphosphokinase / guanosine-3',5'-bis(diphosphate) 3'-diphosphatase: relA.
- GDP <=> GTP. GTP + Pyruvate <=> GDP + Phosphoenolpyruvate (R00430, EC 2.7.1.40). Catalysed by pyruvate kinase: pyk.
- GTP <=> 3',5'-Cyclic GMP. GTP <=> 3',5'-Cyclic GMP + Diphosphate (R00434, EC 4.6.1.1). Catalysed by adenylate cyclase: KCTCHS21_20100.
- Guanine <=> GMP. GMP + Diphosphate <=> Guanine + 5-Phospho-alpha-D-ribose 1-diphosphate (R01229, EC 2.4.2.22, 2.4.2.8). Catalysed by hypoxanthine phosphoribosyltransferase: KCTCHS21_00740; xanthine phosphoribosyltransferase: xpt_1 (KCTCHS21_20290), xpt_2 (KCTCHS21_27260).
- Xanthine <=> Xanthosine 5'-phosphate. Xanthosine 5'-phosphate + Diphosphate <=> Xanthine + 5-Phospho-alpha-D-ribose 1-diphosphate (R02142, EC 2.4.2.22, 2.4.2.8). Catalysed by hypoxanthine phosphoribosyltransferase: KCTCHS21_00740; xanthine phosphoribosyltransferase: xpt_1, xpt_2.
- Xanthosine 5'-phosphate <=> Xanthosine. Xanthosine 5'-phosphate + H2O <=> Xanthosine + Orthophosphate (R02719, EC 3.1.3.5). Catalysed by 5'-nucleotidase: KCTCHS21_09310.
- Xanthosine <=> Xanthine. Xanthosine + Orthophosphate <=> Xanthine + alpha-D-Ribose 1-phosphate (R02297, EC 2.4.2.1). Catalysed by purine-nucleoside phosphorylase: deoD; purine/pyrimidine-nucleoside phosphorylase: KCTCHS21_14800.
- dGTP <=> dGMP. dGTP + H2O <=> dGMP + Diphosphate (R01855, EC 3.6.1.-). Catalysed by XTP/dITP diphosphohydrolase: KCTCHS21_18380.
- dGTP <=> Deoxyguanosine. dGTP + H2O <=> Deoxyguanosine + Triphosphate (R01856, EC 3.1.5.1). Catalysed by dGTPase: KCTCHS21_31370.
- Deoxyguanosine <=> dGMP. dGMP + H2O <=> Deoxyguanosine + Orthophosphate (R01968, EC 3.1.3.5, 3.1.3.89). Catalysed by 5'-nucleotidase: KCTCHS21_09310; 5'-deoxynucleotidase: KCTCHS21_43760.
- Deoxyguanosine <=> Guanine. Deoxyguanosine + Orthophosphate <=> Guanine + 2-Deoxy-D-ribose 1-phosphate (R01969, EC 2.4.2.1). Catalysed by purine-nucleoside phosphorylase: deoD.
- Dihydrofolate <=> Folate. Dihydrofolate + NAD+ <=> Folate + NADH + H+ (R02235, EC 1.5.1.3). Catalysed by dihydrofolate reductase: KCTCHS21_30880.
- Folate <=> Tetrahydrofolate. Tetrahydrofolate + 2 NAD+ <=> Folate + 2 NADH + 2 H+ (R00937, EC 1.5.1.3). Catalysed by dihydrofolate reductase: KCTCHS21_30880.
- Tetrahydrofolate <=> 10-Formyltetrahydrofolate. 10-Formyltetrahydrofolate + H2O <=> Formate + Tetrahydrofolate (R00944, EC 3.5.1.10). Catalysed by formyltetrahydrofolate deformylase: purU (KCTCHS21_14780).
- Folinic acid <=> 5,10-Methenyltetrahydrofolate. ATP + Folinic acid + H+ <=> ADP + Orthophosphate + 5,10-Methenyltetrahydrofolate (R02301, EC 6.3.3.2). Catalysed by 5-formyltetrahydrofolate cyclo-ligase: KCTCHS21_12340.
- Tetrahydrofolate <=> 10-Formyltetrahydrofolate. L-Methionyl-tRNA + 10-Formyltetrahydrofolate <=> Tetrahydrofolate + N-Formylmethionyl-tRNA (R03940, EC 2.1.2.9). Catalysed by methionyl-tRNA formyltransferase: KCTCHS21_11810, fmt (KCTCHS21_39270).
- Tetrahydrofolate <=> 5,10-Methenyltetrahydrofolate. 5'-Phosphoribosylglycinamide + 5,10-Methenyltetrahydrofolate + H2O <=> 5'-Phosphoribosyl-N-formylglycinamide + Tetrahydrofolate (R04326, EC 2.1.2.2). Catalysed by phosphoribosylglycinamide formyltransferase 1: purN.
- Folate <=> Tetrahydrofolate. Tetrahydrofolate + 2 NADP+ <=> Folate + 2 NADPH + 2 H+ (R00940, EC 1.5.1.3). Catalysed by dihydrofolate reductase: KCTCHS21_30880.
- Dihydrofolate <=> Folate. Dihydrofolate + NADP+ <=> Folate + NADPH + H+ (R02236, EC 1.5.1.3). Catalysed by dihydrofolate reductase: KCTCHS21_30880.
- L-Methionine <=> Methanethiol. O-Acetyl-L-homoserine + Methanethiol <=> L-Methionine + Acetate (R00651, EC 2.5.1.49). Catalysed by O-acetylhomoserine (thiol)-lyase: KCTCHS21_10320, KCTCHS21_33710, KCTCHS21_41710.
- Thiosulfate <=> Sulfite. Thiosulfate + Cyanide ion <=> Sulfite + Thiocyanate (R01931, EC 2.8.1.1). Catalysed by thiosulfate/3-mercaptopyruvate sulfurtransferase: KCTCHS21_01940, KCTCHS21_34060, KCTCHS21_34560.
- Adenylyl sulfate <=> P1,P4-Bis(5'-adenosyl)tetraphosphate. Adenylyl sulfate + ATP <=> Sulfate + P1,P4-Bis(5'-adenosyl)tetraphosphate (R01618, EC 2.7.7.53). Catalysed by ATP adenylyltransferase: KCTCHS21_01950.
- P1,P4-Bis(5'-adenosyl)tetraphosphate <=> ADP. P1,P4-Bis(5'-adenosyl)tetraphosphate + H2O <=> 2 ADP (R00125, EC 3.6.1.41). Catalysed by bis(5'-nucleosyl)-tetraphosphatase (symmetrical): KCTCHS21_41820.
- Adenosine <=> Adenine. Adenosine + Orthophosphate <=> Adenine + alpha-D-Ribose 1-phosphate (R01561, EC 2.4.2.1). Catalysed by purine-nucleoside phosphorylase: deoD; purine-nucleoside/S-methyl-5'-thioadenosine phosphorylase / adenosine deaminase: KCTCHS21_40600; purine/pyrimidine-nucleoside phosphorylase: KCTCHS21_14800.
- AMP <=> Adenine. AMP + Diphosphate <=> Adenine + 5-Phospho-alpha-D-ribose 1-diphosphate (R00190, EC 2.4.2.7). Catalysed by adenine phosphoribosyltransferase: KCTCHS21_19680.
- P1,P4-Bis(5'-adenosyl)tetraphosphate <=> ADP. ADP + ATP <=> Orthophosphate + P1,P4-Bis(5'-adenosyl)tetraphosphate (R00126, EC 2.7.7.53). Catalysed by ATP adenylyltransferase: KCTCHS21_01950.
- ATP <=> 3',5'-Cyclic AMP. ATP <=> 3',5'-Cyclic AMP + Diphosphate (R00089, EC 4.6.1.1). Catalysed by adenylate cyclase: KCTCHS21_20100.
- 3',5'-Cyclic AMP <=> AMP. 3',5'-Cyclic AMP + H2O <=> AMP (R00191, EC 3.1.4.53). Catalysed by 3',5'-cyclic-AMP phosphodiesterase: KCTCHS21_48730, KCTCHS21_48820.
- dATP <=> dADP. dATP + Pyruvate <=> dADP + Phosphoenolpyruvate (R01138, EC 2.7.1.40). Catalysed by pyruvate kinase: pyk.
- dADP <=> dAMP. ATP + dAMP <=> ADP + dADP (R01547, EC 2.7.4.3). Catalysed by adenylate kinase: adk.
- dAMP <=> Deoxyadenosine. dAMP + H2O <=> Deoxyadenosine + Orthophosphate (R02088, EC 3.1.3.5, 3.1.3.89). Catalysed by 5'-nucleotidase: KCTCHS21_09310; 5'-deoxynucleotidase: KCTCHS21_43760.
- Deoxyadenosine <=> Deoxyinosine. Deoxyadenosine + H2O <=> Deoxyinosine + Ammonia (R02556, EC 3.5.4.4). Catalysed by adenosine deaminase: add.
- Deoxyadenosine <=> Adenine. Deoxyadenosine + Orthophosphate <=> Adenine + 2-Deoxy-D-ribose 1-phosphate (R02557, EC 2.4.2.1). Catalysed by purine-nucleoside phosphorylase: deoD.
- Methanesulfonic acid <=> Sulfite. Methanesulfonic acid + Reduced FMN + Oxygen <=> FMN + Sulfite + H2O + Formaldehyde (R10206, EC 1.14.14.34, 1.14.14.5). Catalysed by FMN reductase: KCTCHS21_16800; alkanesulfonate monooxygenase: ssuD_2 (KCTCHS21_16070), ssuD_3 (KCTCHS21_18060), ssuD_4 (KCTCHS21_49160), ssuD_8 (KCTCHS21_60190).
- Cob(I)yrinate a,c diamide <=> Adenosyl cobyrinate a,c diamide. Cob(I)yrinate a,c diamide + ATP <=> Adenosyl cobyrinate a,c diamide + Triphosphate (R05220, EC 2.5.1.17). Catalysed by cob(I)alamin adenosyltransferase: KCTCHS21_15940.
- 1-(5'-Phosphoribosyl)-5-amino-4-imidazolecarboxamide <=> 5-Amino-4-imidazolecarboxyamide. 1-(5'-Phosphoribosyl)-5-amino-4-imidazolecarboxamide + Diphosphate <=> 5-Amino-4-imidazolecarboxyamide + 5-Phospho-alpha-D-ribose 1-diphosphate (R04378, EC 2.4.2.7). Catalysed by adenine phosphoribosyltransferase: KCTCHS21_19680.
- Hypoxanthine <=> Adenine. Adenine + H2O <=> Hypoxanthine + Ammonia (R01244, EC 3.5.4.2). Catalysed by adenine deaminase: ade (KCTCHS21_27030).
- Hypoxanthine <=> Deoxyinosine. Deoxyinosine + Orthophosphate <=> Hypoxanthine + 2-Deoxy-D-ribose 1-phosphate (R02748, EC 2.4.2.1). Catalysed by purine-nucleoside phosphorylase: deoD.
- IMP <=> Hypoxanthine. IMP + Diphosphate <=> Hypoxanthine + 5-Phospho-alpha-D-ribose 1-diphosphate (R01132, EC 2.4.2.8). Catalysed by hypoxanthine phosphoribosyltransferase: KCTCHS21_00740.
- Dimethylallyl diphosphate <=> tRNA containing 6-isopentenyladenosine. Dimethylallyl diphosphate + tRNA adenine <=> Diphosphate + tRNA containing 6-isopentenyladenosine (R01122, EC 2.5.1.75). Catalysed by tRNA dimethylallyltransferase: miaA (KCTCHS21_30410).
- 3-Methyl-2-oxobutanoic acid <=> [Dihydrolipoyllysine-residue (2-methylpropanoyl)transferase] S-(2-methylpropanoyl)dihydrolipoyllysine. 3-Methyl-2-oxobutanoic acid + Enzyme N6-(lipoyl)lysine <=> [Dihydrolipoyllysine-residue (2-methylpropanoyl)transferase] S-(2-methylpropanoyl)dihydrolipoyllysine + CO2 (R01701, EC 1.2.4.4). Catalysed by 2-oxoisovalerate dehydrogenase E1 component subunit alpha: bfmBAA; 2-oxoisovalerate dehydrogenase E1 component subunit beta: bfmbAb.
- 2-Oxobutanoate <=> Propanoyl-CoA. 2 Oxidized ferredoxin + 2-Oxobutanoate + CoA <=> 2 Reduced ferredoxin + Propanoyl-CoA + CO2 + 2 H+ (R01199, EC 1.2.7.1). Catalysed by pyruvate ferredoxin oxidoreductase alpha subunit: KCTCHS21_30990; pyruvate ferredoxin oxidoreductase gamma subunit: KCTCHS21_30980.
- 2-Oxobutanoate <=> Propanoyl-CoA. 2-Oxobutanoate + CoA <=> Propanoyl-CoA + Formate (R06987, EC 2.3.1.54). Catalysed by formate C-acetyltransferase: pflB.
- 2-Oxobutanoate <=> 2-(alpha-Hydroxypropyl)thiamine diphosphate. 2-Oxobutanoate + Thiamin diphosphate <=> 2-(alpha-Hydroxypropyl)thiamine diphosphate + CO2 (R10996, EC 1.2.4.4). Catalysed by 2-oxoisovalerate dehydrogenase E1 component subunit alpha: bfmBAA; 2-oxoisovalerate dehydrogenase E1 component subunit beta: bfmbAb.
- 2-(alpha-Hydroxypropyl)thiamine diphosphate <=> Enzyme N6-(S-propyldihydrolipoyl)lysine. 2-(alpha-Hydroxypropyl)thiamine diphosphate + Enzyme N6-(lipoyl)lysine <=> Enzyme N6-(S-propyldihydrolipoyl)lysine + Thiamin diphosphate (R10997, EC 1.2.4.4). Catalysed by 2-oxoisovalerate dehydrogenase E1 component subunit alpha: bfmBAA; 2-oxoisovalerate dehydrogenase E1 component subunit beta: bfmbAb.
- (S)-3-Methyl-2-oxopentanoic acid <=> [Dihydrolipoyllysine-residue (2-methylpropanoyl)transferase] S-(2-methylbutanoyl)dihydrolipoyllysine. (S)-3-Methyl-2-oxopentanoic acid + Enzyme N6-(lipoyl)lysine <=> [Dihydrolipoyllysine-residue (2-methylpropanoyl)transferase] S-(2-methylbutanoyl)dihydrolipoyllysine + CO2 (R04225, EC 1.2.4.4). Catalysed by 2-oxoisovalerate dehydrogenase E1 component subunit alpha: bfmBAA; 2-oxoisovalerate dehydrogenase E1 component subunit beta: bfmbAb.
- (S)-2-Methylbutanoyl-CoA <=> [Dihydrolipoyllysine-residue (2-methylpropanoyl)transferase] S-(2-methylbutanoyl)dihydrolipoyllysine. (S)-2-Methylbutanoyl-CoA + Enzyme N6-(dihydrolipoyl)lysine <=> CoA + [Dihydrolipoyllysine-residue (2-methylpropanoyl)transferase] S-(2-methylbutanoyl)dihydrolipoyllysine (R03174, EC 2.3.1.168). Catalysed by 2-oxoisovalerate dehydrogenase E2 component (dihydrolipoyl transacylase): bfmBB.
- alpha-D-Glucose <=> D-Fructose (R00878, EC 5.3.1.5). Catalysed by xylose isomerase: xylA_1 (KCTCHS21_33930), xylA_2 (KCTCHS21_51900).
- D-Fructose <=> D-Fructose 6-phosphate. ATP + D-Fructose <=> ADP + D-Fructose 6-phosphate (R00760, EC 2.7.1.4). Catalysed by fructokinase: scrK (KCTCHS21_22370), gmuE (KCTCHS21_52020).
- D-Fructose 1-phosphate <=> Glycerone phosphate. D-Fructose 1-phosphate <=> Glycerone phosphate + D-Glyceraldehyde (R02568, EC 4.1.2.13). Catalysed by fructose-bisphosphate aldolase, class I: fda; fructose-bisphosphate aldolase, class II: KCTCHS21_04770, KCTCHS21_23470.
- alpha-D-Glucose <=> beta-D-Glucose (R01602, EC 5.1.3.3). Catalysed by aldose 1-epimerase: KCTCHS21_42980, galM_1, galM_2.
- beta-D-Glucose <=> beta-D-Glucose 6-phosphate. ATP + beta-D-Glucose <=> ADP + beta-D-Glucose 6-phosphate (R01600, EC 2.7.1.2). Catalysed by glucokinase: glcK, glkA2, KCTCHS21_09620, KCTCHS21_17890, KCTCHS21_48210.
- alpha-D-Glucose <=> Dextrin. Dextrin + H2O <=> D-Glucose + Dextrin (R01791, EC 3.2.1.10). Catalysed by oligo-1,6-glucosidase: malL_1 (KCTCHS21_05600), malL_2 (KCTCHS21_33360).
- alpha-D-Glucose 6-phosphate <=> alpha-D-Glucose. Protein N(pi)-phospho-L-histidine + D-Glucose <=> Protein histidine + alpha-D-Glucose 6-phosphate (R02738, EC 2.7.1.199). Catalysed by sugar PTS system EIIA component: KCTCHS21_52310; glucose PTS system EIICBA or EIICB component: ptsG (KCTCHS21_39720).
- CTP <=> CMP. CTP + H2O <=> CMP + Diphosphate (R00515, EC 3.6.1.-). Catalysed by nucleoside triphosphate pyrophosphatase: maf (KCTCHS21_19290).
- CMP <=> Cytidine. CMP + H2O <=> Cytidine + Orthophosphate (R00511, EC 3.1.3.5). Catalysed by 5'-nucleotidase: KCTCHS21_09310.
- Cytidine <=> Uridine. Cytidine + H2O <=> Uridine + Ammonia (R01878, EC 3.5.4.5). Catalysed by cytidine deaminase: cdd (KCTCHS21_41240).
- Uridine <=> Uracil. Uridine + H2O <=> Uracil + D-Ribose (R01080, EC 3.2.2.8). Catalysed by ribosylpyrimidine nucleosidase: KCTCHS21_58260.
- Cytidine <=> Cytosine. Cytidine + H2O <=> Cytosine + D-Ribose (R02137, EC 3.2.2.8). Catalysed by ribosylpyrimidine nucleosidase: KCTCHS21_58260.
- Cytidine <=> Cytosine. Cytidine + Orthophosphate <=> Cytosine + alpha-D-Ribose 1-phosphate (R02296, EC 2.4.2.2). Catalysed by pyrimidine-nucleoside phosphorylase: pdp; purine/pyrimidine-nucleoside phosphorylase: KCTCHS21_14800.
- CDP <=> CMP. ATP + CMP <=> ADP + CDP (R00512, EC 2.7.4.25). Catalysed by CMP/dCMP kinase: cmk (KCTCHS21_25740).
- dCTP <=> dUTP. dCTP + H2O <=> dUTP + Ammonia (R02325, EC 3.5.4.13). Catalysed by dCTP deaminase: KCTCHS21_43430.
- dUDP <=> dUMP. ATP + dUMP <=> ADP + dUDP (R02098, EC 2.7.4.9). Catalysed by dTMP kinase: tmk.
